Cardiolipin Biosynthesis CL(16:0/18:2(9Z,12Z)/22:5(7Z,10Z,13Z,16Z,19Z)/22:5(4Z,7Z,10Z,13Z,16Z)) (SMP0092769, PW093790)

Organism: Rattus norvegicus
Category: Metabolic

Reactions:
1. NADH + Dihydroxyacetone phosphate + Hydrogen Ion => NAD + Glycerol 3-phosphate; catalysed by Glycerol-3-phosphate dehydrogenase [NAD(+)], cytoplasmic (Gpd1l)
2. Palmityl-CoA + Glycerol 3-phosphate => Coenzyme A + LPA(16:0/0:0); catalysed by Glycerol-3-phosphate acyltransferase 2, mitochondrial (Gpat2)
3. Linoleoyl-CoA + LPA(16:0/0:0) => Coenzyme A + PA(16:0/18:2(9Z,12Z)); catalysed by 1-acylglycerol-3-phosphate O-acyltransferase 1
4. Transport: PA(16:0/18:2(9Z,12Z)) [Mitochondrial Outer Membrane] => PA(16:0/18:2(9Z,12Z)) [Mitochondrial Inner Membrane]
5. Cytidine triphosphate + PA(16:0/18:2(9Z,12Z)) => CDP-DG(16:0/18:2(9Z,12Z)) + Pyrophosphate; catalysed by Phosphatidate cytidylyltransferase (Cds2); EC 2.7.7.41
6. CDP-DG(16:0/18:2(9Z,12Z)) + Glycerol 3-phosphate => Cytidine monophosphate + PGP(16:0/18:2(9Z,12Z)); catalysed by CDP-diacylglycerol--glycerol-3-phosphate 3-phosphatidyltransferase (Pgs1); EC 2.7.8.5
7. Water + PGP(16:0/18:2(9Z,12Z)) => PG(16:0/18:2(9Z,12Z)) + Phosphate; catalysed by Phosphatidylglycerophosphatase and protein-tyrosine phosphatase 1 (Ptpmt1)
8. PG(16:0/18:2(9Z,12Z)) + CDP-DG(22:5(7Z,10Z,13Z,16Z,19Z)/22:5(4Z,7Z,10Z,13Z,16Z)) => Cytidine monophosphate + CL(16:0/18:2(9Z,12Z)/22:5(7Z,10Z,13Z,16Z,19Z)/22:5(4Z,7Z,10Z,13Z,16Z)); catalysed by Cardiolipin synthase (CMP-forming) (Crls1)

Linked pathways:
Glycolysis via Dihydroxyacetone phosphate

Proteins:
Phosphatidate cytidylyltransferase (Cds2, G3V8W2); Phosphatidylglycerophosphatase and protein-tyrosine phosphatase 1 (Ptpmt1, G3V7B6); CDP-diacylglycerol--glycerol-3-phosphate 3-phosphatidyltransferase (Pgs1, D4A5W8); Cardiolipin synthase (CMP-forming) (Crls1, Q5U2V5); Glycerol-3-phosphate dehydrogenase [NAD(+)] (Gpd1l, D3ZAP9); Glycerol-3-phosphate acyltransferase 2, mitochondrial (Gpat2, D3ZI76); 1-acylglycerol-3-phosphate O-acyltransferase 1

Metabolites:
CDP-DG(16:0/18:2(9Z,12Z)); CDP-DG(22:5(7Z,10Z,13Z,16Z,19Z)/22:5(4Z,7Z,10Z,13Z,16Z)); CL(16:0/18:2(9Z,12Z)/22:5(7Z,10Z,13Z,16Z,19Z)/22:5(4Z,7Z,10Z,13Z,16Z)); Coenzyme A; Cytidine monophosphate; Cytidine triphosphate; Dihydroxyacetone phosphate; Glycerol 3-phosphate; Hydrogen Ion; LPA(16:0/0:0); Linoleoyl-CoA; NAD; NADH; PA(16:0/18:2(9Z,12Z)); PG(16:0/18:2(9Z,12Z)); PGP(16:0/18:2(9Z,12Z)); Palmityl-CoA; Phosphate; Pyrophosphate; Water

Summary:
Cardiolipin (CL) is an important component of the inner mitochondrial membrane where it constitutes about 20% of the total lipid composition. It is essential for the optimal function of numerous enzymes that are involved in mitochondrial energy metabolism (Wikipedia). Cardiolipin biosynthesis occurs mainly in the mitochondria, but there also exists an alternative synthesis route for CDP-diacylglycerol that takes place in the endoplasmic reticulum. This second route may supplement this pathway. All membrane-localized enzymes are coloured dark green in the image. First, dihydroxyacetone phosphate (or glycerone phosphate) from glycolysis is used by the cytosolic enzyme glycerol-3-phosphate dehydrogenase [NAD(+)] to synthesize sn-glycerol 3-phosphate. Second, the mitochondrial outer membrane enzyme glycerol-3-phosphate acyltransferase esterifies an acyl-group to the sn-1 position of sn-glycerol 3-phosphate to form 1-acyl-sn-glycerol 3-phosphate (lysophosphatidic acid or LPA). Third, the enzyme 1-acyl-sn-glycerol-3-phosphate acyltransferase converts LPA into phosphatidic acid (PA or 1,2-diacyl-sn-glycerol 3-phosphate) by esterifying an acyl-group to the sn-2 position of the glycerol backbone. PA is then transferred to the inner mitochondrial membrane to continue cardiolipin synthesis. Fourth, magnesium-dependent phosphatidate cytidylyltransferase catalyzes the conversion of PA into CDP-diacylglycerol. Fifth, CDP-diacylglycerol--glycerol-3-phosphate 3-phosphatidyltransferase synthesizes phosphatidylglycerophosphate (PGP). Sixth, phosphatidylglycerophosphatase and protein-tyrosine phosphatase dephosphorylates PGP to form phosphatidylglycerol (PG). Last, cardiolipin synthase catalyzes the synthesis of cardiolipin by transferring a phosphatidyl group from a second CDP-diacylglycerol to PG. It requires a divalent metal cation cofactor.